A KEGG organism pathway
Organism: Wansuia hejianensis (Prokaryotes > Bacteria > Clostridia > Wansuia)
The steps and any description are KEGG's general ones. This genome's genes are matched to them by orthology.

Reaction sequence 1:
1) Acetyl-[acyl-carrier protein] + Malonyl-[acyl-carrier protein] => Acetoacetyl-[acp]. Acetyl-[acyl-carrier protein] + Malonyl-[acyl-carrier protein] <=> Acetoacetyl-[acp] + CO2 + Acyl-carrier protein (R04355, EC 2.3.1.179). Catalysed by 3-oxoacyl-[acyl-carrier-protein] synthase II: fabF (H9Q79_06290).
2) Acetoacetyl-[acp] => (3R)-3-Hydroxybutanoyl-[acyl-carrier protein]. (3R)-3-Hydroxybutanoyl-[acyl-carrier protein] + NADP+ <=> Acetoacetyl-[acp] + NADPH + H+ (R04533, EC 1.1.1.100). Catalysed by 3-oxoacyl-[acyl-carrier protein] reductase: fabG (H9Q79_06295), H9Q79_08695.
3) (3R)-3-Hydroxybutanoyl-[acyl-carrier protein] => But-2-enoyl-[acyl-carrier protein]. (3R)-3-Hydroxybutanoyl-[acyl-carrier protein] <=> But-2-enoyl-[acyl-carrier protein] + H2O (R04428, EC 4.2.1.59). Catalysed by 3-hydroxyacyl-[acyl-carrier-protein] dehydratase: fabZ (H9Q79_06280).
4) But-2-enoyl-[acyl-carrier protein] => Butyryl-[acp]. Butyryl-[acp] + NAD+ <=> But-2-enoyl-[acyl-carrier protein] + NADH + H+ (R04429, EC 1.3.1.9). Catalysed by enoyl-[acyl-carrier protein] reductase II: fabK (H9Q79_06305).
5) Butyryl-[acp] + Malonyl-[acyl-carrier protein] => 3-Oxohexanoyl-[acp]. Butyryl-[acp] + Malonyl-[acyl-carrier protein] <=> 3-Oxohexanoyl-[acp] + CO2 + Acyl-carrier protein (R04952, EC 2.3.1.179). Catalysed by 3-oxoacyl-[acyl-carrier-protein] synthase II: fabF.
6) 3-Oxohexanoyl-[acp] => (3R)-3-Hydroxyhexanoyl-[acyl-carrier protein]. (3R)-3-Hydroxyhexanoyl-[acyl-carrier protein] + NADP+ <=> 3-Oxohexanoyl-[acp] + NADPH + H+ (R04953, EC 1.1.1.100). Catalysed by 3-oxoacyl-[acyl-carrier protein] reductase: fabG, H9Q79_08695.
7) (3R)-3-Hydroxyhexanoyl-[acyl-carrier protein] => trans-Hex-2-enoyl-[acp]. (3R)-3-Hydroxyhexanoyl-[acyl-carrier protein] <=> trans-Hex-2-enoyl-[acp] + H2O (R04954, EC 4.2.1.59). Catalysed by 3-hydroxyacyl-[acyl-carrier-protein] dehydratase: fabZ.
8) trans-Hex-2-enoyl-[acp] => Hexanoyl-[acp]. Hexanoyl-[acp] + NAD+ <=> trans-Hex-2-enoyl-[acp] + NADH + H+ (R04955, EC 1.3.1.9). Catalysed by enoyl-[acyl-carrier protein] reductase II: fabK.
9) Hexanoyl-[acp] + Malonyl-[acyl-carrier protein] => 3-Oxooctanoyl-[acp]. Hexanoyl-[acp] + Malonyl-[acyl-carrier protein] <=> 3-Oxooctanoyl-[acp] + CO2 + Acyl-carrier protein (R04957, EC 2.3.1.179). Catalysed by 3-oxoacyl-[acyl-carrier-protein] synthase II: fabF.
10) 3-Oxooctanoyl-[acp] => (3R)-3-Hydroxyoctanoyl-[acyl-carrier protein]. (3R)-3-Hydroxyoctanoyl-[acyl-carrier protein] + NADP+ <=> 3-Oxooctanoyl-[acp] + NADPH + H+ (R04536, EC 1.1.1.100). Catalysed by 3-oxoacyl-[acyl-carrier protein] reductase: fabG, H9Q79_08695.
11) (3R)-3-Hydroxyoctanoyl-[acyl-carrier protein] => trans-Oct-2-enoyl-[acp]. (3R)-3-Hydroxyoctanoyl-[acyl-carrier protein] <=> trans-Oct-2-enoyl-[acp] + H2O (R04537, EC 4.2.1.59). Catalysed by 3-hydroxyacyl-[acyl-carrier-protein] dehydratase: fabZ.
12) trans-Oct-2-enoyl-[acp] => Octanoyl-[acp]. Octanoyl-[acp] + NAD+ <=> trans-Oct-2-enoyl-[acp] + NADH + H+ (R04958, EC 1.3.1.9). Catalysed by enoyl-[acyl-carrier protein] reductase II: fabK.
13) Octanoyl-[acp] + Malonyl-[acyl-carrier protein] => 3-Oxodecanoyl-[acp]. Octanoyl-[acp] + Malonyl-[acyl-carrier protein] <=> 3-Oxodecanoyl-[acp] + CO2 + Acyl-carrier protein (R04960, EC 2.3.1.179). Catalysed by 3-oxoacyl-[acyl-carrier-protein] synthase II: fabF.
14) 3-Oxodecanoyl-[acp] => (3R)-3-Hydroxydecanoyl-[acyl-carrier protein]. (3R)-3-Hydroxydecanoyl-[acyl-carrier protein] + NADP+ <=> 3-Oxodecanoyl-[acp] + NADPH (R04534, EC 1.1.1.100). Catalysed by 3-oxoacyl-[acyl-carrier protein] reductase: fabG, H9Q79_08695.
15) (3R)-3-Hydroxydecanoyl-[acyl-carrier protein] => trans-Dec-2-enoyl-[acp]. (3R)-3-Hydroxydecanoyl-[acyl-carrier protein] <=> trans-Dec-2-enoyl-[acp] + H2O (R04535, EC 4.2.1.59). Catalysed by 3-hydroxyacyl-[acyl-carrier-protein] dehydratase: fabZ.
16) trans-Dec-2-enoyl-[acp] => Decanoyl-[acp]. Decanoyl-[acp] + NAD+ <=> trans-Dec-2-enoyl-[acp] + NADH + H+ (R04961, EC 1.3.1.9). Catalysed by enoyl-[acyl-carrier protein] reductase II: fabK.
17) Decanoyl-[acp] + Malonyl-[acyl-carrier protein] => 3-Oxododecanoyl-[acp]. Decanoyl-[acp] + Malonyl-[acyl-carrier protein] <=> 3-Oxododecanoyl-[acp] + CO2 + Acyl-carrier protein (R04963, EC 2.3.1.179). Catalysed by 3-oxoacyl-[acyl-carrier-protein] synthase II: fabF.
18) 3-Oxododecanoyl-[acp] => (3R)-3-Hydroxydodecanoyl-[acyl-carrier protein]. (3R)-3-Hydroxydodecanoyl-[acyl-carrier protein] + NADP+ <=> 3-Oxododecanoyl-[acp] + NADPH + H+ (R04964, EC 1.1.1.100). Catalysed by 3-oxoacyl-[acyl-carrier protein] reductase: fabG, H9Q79_08695.
19) (3R)-3-Hydroxydodecanoyl-[acyl-carrier protein] => trans-Dodec-2-enoyl-[acp]. (3R)-3-Hydroxydodecanoyl-[acyl-carrier protein] <=> trans-Dodec-2-enoyl-[acp] + H2O (R04965, EC 4.2.1.59). Catalysed by 3-hydroxyacyl-[acyl-carrier-protein] dehydratase: fabZ.
20) trans-Dodec-2-enoyl-[acp] => Dodecanoyl-[acyl-carrier protein]. Dodecanoyl-[acyl-carrier protein] + NAD+ <=> trans-Dodec-2-enoyl-[acp] + NADH + H+ (R04724, EC 1.3.1.9). Catalysed by enoyl-[acyl-carrier protein] reductase II: fabK.
21) Dodecanoyl-[acyl-carrier protein] + Malonyl-[acyl-carrier protein] => 3-Oxotetradecanoyl-[acp]. Dodecanoyl-[acyl-carrier protein] + Malonyl-[acyl-carrier protein] <=> 3-Oxotetradecanoyl-[acp] + CO2 + Acyl-carrier protein (R04726, EC 2.3.1.179). Catalysed by 3-oxoacyl-[acyl-carrier-protein] synthase II: fabF.
22) 3-Oxotetradecanoyl-[acp] => (3R)-3-Hydroxytetradecanoyl-[acyl-carrier protein]. (3R)-3-Hydroxytetradecanoyl-[acyl-carrier protein] + NADP+ <=> 3-Oxotetradecanoyl-[acp] + NADPH + H+ (R04566, EC 1.1.1.100). Catalysed by 3-oxoacyl-[acyl-carrier protein] reductase: fabG, H9Q79_08695.
23) (3R)-3-Hydroxytetradecanoyl-[acyl-carrier protein] => trans-Tetradec-2-enoyl-[acp]. (3R)-3-Hydroxytetradecanoyl-[acyl-carrier protein] <=> trans-Tetradec-2-enoyl-[acp] + H2O (R04568, EC 4.2.1.59). Catalysed by 3-hydroxyacyl-[acyl-carrier-protein] dehydratase: fabZ.
24) trans-Tetradec-2-enoyl-[acp] => Tetradecanoyl-[acp]. Tetradecanoyl-[acp] + NAD+ <=> trans-Tetradec-2-enoyl-[acp] + NADH + H+ (R04966, EC 1.3.1.9). Catalysed by enoyl-[acyl-carrier protein] reductase II: fabK.
25) Tetradecanoyl-[acp] + Malonyl-[acyl-carrier protein] => 3-Oxohexadecanoyl-[acp]. Tetradecanoyl-[acp] + Malonyl-[acyl-carrier protein] <=> 3-Oxohexadecanoyl-[acp] + CO2 + Acyl-carrier protein (R04968, EC 2.3.1.179). Catalysed by 3-oxoacyl-[acyl-carrier-protein] synthase II: fabF.
26) 3-Oxohexadecanoyl-[acp] => (3R)-3-Hydroxypalmitoyl-[acyl-carrier protein]. (3R)-3-Hydroxypalmitoyl-[acyl-carrier protein] + NADP+ <=> 3-Oxohexadecanoyl-[acp] + NADPH + H+ (R04543, EC 1.1.1.100). Catalysed by 3-oxoacyl-[acyl-carrier protein] reductase: fabG, H9Q79_08695.
27) (3R)-3-Hydroxypalmitoyl-[acyl-carrier protein] => trans-Hexadec-2-enoyl-[acp]. (3R)-3-Hydroxypalmitoyl-[acyl-carrier protein] <=> trans-Hexadec-2-enoyl-[acp] + H2O (R04544, EC 4.2.1.59). Catalysed by 3-hydroxyacyl-[acyl-carrier-protein] dehydratase: fabZ.
28) trans-Hexadec-2-enoyl-[acp] => Hexadecanoyl-[acp]. Hexadecanoyl-[acp] + NAD+ <=> trans-Hexadec-2-enoyl-[acp] + NADH + H+ (R04969, EC 1.3.1.9). Catalysed by enoyl-[acyl-carrier protein] reductase II: fabK.

Reaction sequence 2 (genes listed for only part of it):
1) Acetyl-CoA => Malonyl-CoA. ATP + Acetyl-CoA + HCO3- <=> ADP + Orthophosphate + Malonyl-CoA (R00742, EC 6.4.1.2). Catalysed by acetyl-CoA carboxylase, biotin carboxylase subunit: H9Q79_06275; acetyl-CoA carboxylase biotin carboxyl carrier protein: accB (H9Q79_06285).
2) Malonyl-CoA => Malonyl-[acyl-carrier protein]. Malonyl-CoA + Acyl-carrier protein <=> CoA + Malonyl-[acyl-carrier protein] (R01626, EC 2.3.1.39). Catalysed by [acyl-carrier-protein] S-malonyltransferase: fabD (H9Q79_06300).
3) From the substrate of step 1: Acetyl-CoA => Acetyl-[acyl-carrier protein]. Reaction R01624. No gene is listed for this step.
4) Acetyl-[acyl-carrier protein] + Malonyl-[acyl-carrier protein] => Acetoacetyl-[acp]. Reaction R04355 (fabF), as in step 1 of reaction sequence 1.
  Alternative to steps 3-4: Acetyl-CoA + Malonyl-[acyl-carrier protein] => Acetoacetyl-[acp]. Acetyl-CoA + Malonyl-[acyl-carrier protein] <=> Acetoacetyl-[acp] + CoA + CO2 (R10707, EC 2.3.1.180). Catalysed by 3-oxoacyl-[acyl-carrier-protein] synthase III: H9Q79_06310.

Further reactions:
  Hexanoyl-CoA => trans-Hex-2-enoyl-CoA. Hexanoyl-CoA + FAD <=> trans-Hex-2-enoyl-CoA + FADH2 (R04751, EC 1.3.8.1). Catalysed by butyryl-CoA dehydrogenase: H9Q79_05280, H9Q79_05345.
  3-Oxohexanoyl-CoA <=> Butanoyl-CoA + Acetyl-CoA. Acetyl-CoA + Butanoyl-CoA <=> CoA + 3-Oxohexanoyl-CoA (R01177, EC 2.3.1.9). Catalysed by acetyl-CoA C-acetyltransferase: H9Q79_05295, H9Q79_15240.
  Butanoyl-CoA <=> Crotonoyl-CoA. Butanoyl-CoA + FAD <=> FADH2 + Crotonoyl-CoA (R01175, EC 1.3.8.1). Catalysed by butyryl-CoA dehydrogenase: H9Q79_05280, H9Q79_05345.
  Acetoacetyl-CoA <=> Acetyl-CoA. 2 Acetyl-CoA <=> CoA + Acetoacetyl-CoA (R00238, EC 2.3.1.9). Catalysed by acetyl-CoA C-acetyltransferase: H9Q79_05295, H9Q79_15240.
  Hexadecanoic acid => Palmitoyl-CoA. ATP + Hexadecanoic acid + CoA <=> AMP + Palmitoyl-CoA + Diphosphate (R01280, EC 6.2.1.3). Catalysed by long-chain-fatty-acid---CoA ligase: H9Q79_09860.
  Hexadecanoyl-[acp] => 3-Oxostearoyl-[acp]. Hexadecanoyl-[acp] + Malonyl-[acyl-carrier protein] <=> 3-Oxostearoyl-[acp] + Acyl-carrier protein + CO2 (R07762, EC 2.3.1.179). Catalysed by 3-oxoacyl-[acyl-carrier-protein] synthase II: fabF.
  3-Oxostearoyl-[acp] => (3R)-3-Hydroxyoctadecanoyl-[acyl-carrier protein]. 3-Oxostearoyl-[acp] + NADPH + H+ <=> (3R)-3-Hydroxyoctadecanoyl-[acyl-carrier protein] + NADP+ (R07763, EC 1.1.1.100). Catalysed by 3-oxoacyl-[acyl-carrier protein] reductase: fabG, H9Q79_08695.
  (3R)-3-Hydroxyoctadecanoyl-[acyl-carrier protein] => (2E)-Octadecenoyl-[acp]. (3R)-3-Hydroxyoctadecanoyl-[acyl-carrier protein] <=> (2E)-Octadecenoyl-[acp] + H2O (R07764, EC 2.3.1.-, 4.2.1.-). Catalysed by 3-hydroxyacyl-[acyl-carrier-protein] dehydratase: fabZ.
  (2E)-Octadecenoyl-[acp] => Octadecanoyl-[acyl-carrier protein]. (2E)-Octadecenoyl-[acp] + NADH + H+ <=> Octadecanoyl-[acyl-carrier protein] + NAD+ (R07765, EC 1.3.1.9). Catalysed by enoyl-[acyl-carrier protein] reductase II: fabK.

This pathway is Fatty acid metabolism - Wansuia hejianensis.
KEGG pathway whj01212
Class: Pathway map

Modules complete in this genome:
  beta-Oxidation, acyl-CoA synthesis (M00086)
  Fatty acid biosynthesis, elongation (M00083)
